Inositol phosphate metabolism in Frankia alni ACN14a
Subsystem of KBase model GCF_000058485.1, a genome-scale metabolic model of Frankia alni ACN14a. It holds 3 reactions and 2 genes.
The model file names no subsystems; reactions are grouped by the subsystem or pathway that their identifiers have in BiGG, VMH, KEGG or MetaCyc, so a group may be only a fragment of its pathway.

1. 1D-myo-Inositol 1-phosphate phosphohydrolase, EC 3.1.3.25
   H2O + Inositol 1-phosphate -> Phosphate + L-Inositol  (cytosol)
   Genes: FRAAL_RS09010
   KEGG R01185

2. myo-Inositol-1-phosphate synthase
   Inositol 1-phosphate <-> D-glucose-6-phosphate  (cytosol)
   Genes: FRAAL_RS29965

3. 1D-myo-Inositol 4-phosphate phosphohydrolase, EC 3.1.3.25
   H2O + Inositol 4-phosphate -> Phosphate + L-Inositol  (cytosol)
   Genes: FRAAL_RS09010
   KEGG R01186